Inositol phosphate metabolism in Neisseria subflava NJ9703
Subsystem of AGORA 1.03 Neisseria subflava NJ9703, a genome-scale metabolic model of Neisseria subflava NJ9703. It holds 3 reactions and 2 genes.

- Water + 1D-myo-inositol 1-phosphate(2-) → myo-inositol + hydrogenphosphate in the cytosol. Myo-Inositol 1-Phosphatase (EC 3.1.3.25), encoded by g.2187.peg.249 or g.2187.peg.1280.
- Water + 1D-myo-inositol 3-phosphate(2-) → myo-inositol + hydrogenphosphate in the cytosol. Myo-Inositol 3-Phosphatase (EC 3.1.3.25), encoded by g.2187.peg.249 or g.2187.peg.1280.
- Water + 1D-myo-inositol 4-phosphate(2-) → myo-inositol + hydrogenphosphate in the cytosol. Myo-Inositol 4-Phosphatase (EC 3.1.3.25), encoded by g.2187.peg.1280 or g.2187.peg.249.

Genes: g.2187.peg.249, g.2187.peg.1280